Core_model_1_0_0_alpha (Subasree514/Flux_Simulations): isoleucinebiosynthesisI(fromthreonine), isoleucinebiosynthesisIV
Organism: an organism or community that the file does not name
3 reactions.

1. ACETOOHBUTSYN-RXN:Acetolactate synthase, EC 2.2.1.6
   H+ + Pyruvate + 2-OXOBUTANOATE -> 2-ACETO-2-HYDROXY-BUTYRATE + CARBON-DIOXIDE  (plastid)

2. ACETOOHBUTREDUCTOISOM-RXN:Ketol-acid reductoisomerase, EC 1.1.1.86
   H+ + 2-ACETO-2-HYDROXY-BUTYRATE + NADPH -> NADP + 1-KETO-2-METHYLVALERATE  (plastid)

3. DIHYDROXYMETVALDEHYDRAT-RXN:Dihydroxy-acid dehydratase, EC 4.2.1.9
   1-KETO-2-METHYLVALERATE -> H2O + 2-KETO-3-METHYL-VALERATE  (plastid)